One subsystem of SRR9219958.asm1 (Gibbons-Lab/2021_microbiome_course_data), a genome-scale metabolic model of an organism or community that the file does not name: 50 reactions and 21 genes.
The model file names no subsystems; reactions are grouped by the subsystem or pathway that their identifiers have in BiGG, VMH, KEGG or MetaCyc, so a group may be only a fragment of its pathway.

1. Adenylate kinase (Inorganic triphosphate), EC 2.7.4.3
   AMP + Inorganic triphosphate <-> ADP + Diphosphate  (cytosol)
   Genes: k141_142_23

2. Adenylate kinase (Inorganic triphosphate)
   AMP + Inorganic triphosphate <-> ADP + Diphosphate  (cytosol)
   Genes: k141_142_23

3. ADPribose diphosphatase
   ADPribose + H2O -> AMP + Alpha-D-Ribose 5-phosphate + 2 H+  (cytosol)
   Genes: k141_165_11

4. NCAIR synthetase and NCAIR mutase
   5-amino-1-(5-phospho-D-ribosyl)imidazole + ATP + Bicarbonate -> 5-amino-1-(5-phospho-D-ribosyl)imidazole-4-carboxylate + ADP + H+ + Phosphate  (cytosol)
   Genes: k141_74_73 and k141_74_74

5. ATP pyridoxal 5'-phosphotransferase
   ATP + Pyridoxamine -> ADP + Pyridoxamine 5'-phosphate + H+  (cytosol)
   Genes: k141_14_9

6. Carbamate kinase
   ATP + CO2 + Ammonium -> ADP + Carbamoyl phosphate + 2 H+  (cytosol)
   Genes: k141_96_35

7. Aspartate carbamoyltransferase
   L-Aspartate + Carbamoyl phosphate -> N-Carbamoyl-L-aspartate + H+ + Phosphate  (cytosol)
   Genes: k141_70_11

8. DTTP cytidine 5'-phosphotransferase
   Cytidine + DTTP <-> CMP + DTDP + H+  (cytosol)
   Genes: k141_117_18

9. NAD kinase dTTP
   DTTP + NAD+ <-> DTDP + NADP+ + H+  (cytosol)
   Genes: k141_140_39

10. CMP deaminase, EC 3.5.4.12
   CMP + H2O + H+ -> Ammonium + UMP  (cytosol)
   Genes: k141_74_34

11. CTP synthase  NH3, EC 6.3.4.2
   ATP + Ammonium + UTP -> ADP + CTP + 2 H+ + Phosphate  (cytosol)
   Genes: k141_79_9

12. Cytidine kinase (ATP)
   ATP + Cytidine -> ADP + CMP + H+  (cytosol)
   Genes: k141_117_18

13. Cytidine kinase (GTP)
   Cytidine + GTP -> CMP + GDP + H+  (cytosol)
   Genes: k141_117_18

14. Cytidylate kinase (dCMP,dGTP)
   Cytidine + DGTP <-> CMP + DGDP + H+  (cytosol)
   Genes: k141_117_18

15. DATP cytidine 5'-phosphotransferase
   Cytidine + DATP -> CMP + DADP + H+  (cytosol)
   Genes: k141_117_18

16. Deoxyadenosine kinase
   ATP + Deoxyadenosine -> ADP + DAMP + H+  (cytosol)
   Genes: k141_118_5

17. DATP uridine 5'-phosphotransferase
   DATP + Uridine -> DADP + UMP + H+  (cytosol)
   Genes: k141_117_18

18. DCTP cytidine 5'-phosphotransferase
   Cytidine + DCTP -> CMP + DCDP + H+  (cytosol)
   Genes: k141_117_18

19. ATP deoxyguanosine 5'-phosphotransferase
   ATP + Deoxyguanosine -> ADP + DGMP + H+  (cytosol)
   Genes: k141_118_5

20. DGTP uridine 5'-phosphotransferase
   DGTP + Uridine -> DGDP + UMP + H+  (cytosol)
   Genes: k141_117_18

21. Dihydoorotic acid dehydrogenase NAD
   (S)-Dihydroorotate + NAD+ -> H+ + NADH + Orotate  (cytosol)
   Genes: k141_70_6 and k141_70_7

22. Deoxyribokinase
   ATP + Deoxyribose -> 2-Deoxy-D-ribose 5-phosphate + ADP + H+  (cytosol)
   Genes: k141_165_31

23. DTTP uridine 5'-phosphotransferase
   DTTP + Uridine -> DTDP + UMP + H+  (cytosol)
   Genes: k141_117_18

24. DUTP cytidine 5'-phosphotransferase
   Cytidine + DUTP -> CMP + DUDP + H+  (cytosol)
   Genes: k141_117_18

25. Deoxyuridine phosphorylase
   Deoxyuridine + Phosphate <-> 2-Deoxy-D-ribose 1-phosphate + Uracil  (cytosol)
   Genes: k141_172_14 or k141_172_23

26. Purine-nucleoside phosphorylase (Deoxyadenosine)
   Deoxyadenosine + Phosphate <-> 2-Deoxy-D-ribose 1-phosphate + Adenine  (cytosol)
   Genes: k141_172_14

27. Purine-nucleoside phosphorylase (Deoxyguanosine)
   Deoxyguanosine + Phosphate <-> 2-Deoxy-D-ribose 1-phosphate + Guanine  (cytosol)
   Genes: k141_172_14

28. Purine-nucleoside phosphorylase (Deoxyinosine)
   Deoxyinosine + Phosphate <-> 2-Deoxy-D-ribose 1-phosphate + Hypoxanthine  (cytosol)
   Genes: k141_172_14

29. Purine-nucleoside phosphorylase (Inosine)
   Inosine + Phosphate <-> Hypoxanthine + Alpha-D-Ribose 1-phosphate  (cytosol)
   Genes: k141_172_14

30. Purine-nucleoside phosphorylase (Adenosine)
   Adenosine + Phosphate <-> Adenine + Alpha-D-Ribose 1-phosphate  (cytosol)
   Genes: k141_172_14

31. Purine-nucleoside phosphorylase (Xanthosine)
   Phosphate + Xanthosine <-> Alpha-D-Ribose 1-phosphate + Xanthine  (cytosol)
   Genes: k141_172_14

32. Pyrimidine-nucleoside phosphorylase (cytosine)
   Cytidine + Phosphate <-> Cytosine + Alpha-D-Ribose 1-phosphate  (cytosol)
   Genes: k141_172_23

33. DUTP uridine 5'-phosphotransferase
   DUTP + Uridine -> DUDP + UMP + H+  (cytosol)
   Genes: k141_117_18

34. Glutamyl-tRNA synthetase
   ATP + L-Glutamate + TRNA (Glu) -> AMP + L-Glutamyl-tRNA(Glu) + Diphosphate  (cytosol)
   Genes: k141_101_6

35. 5-Methylcytosine aminohydrolase, EC 3.5.4.1
   5-Methylcytosine + H2O + H+ -> Ammonium + Thymine  (cytosol)
   Genes: k141_17_44

36. Nucleoside triphosphate pyrophosphorylase (ditp)
   DITP(4-) + H2O -> DIMP C10H12N4O7P + Diphosphate + H+  (cytosol)
   Genes: k141_32_12

37. Nucleoside triphosphate pyrophosphorylase (xtp)
   H2O + XTP -> Diphosphate + Xanthosine 5'-phosphate + H+  (cytosol)
   Genes: k141_32_12

38. Nucleoside triphosphate pyrophosphorylase (dgtp)
   DGTP + H2O -> DGMP + Diphosphate + H+  (cytosol)
   Genes: k141_32_12

39. Nucleoside triphosphate pyrophosphorylase (gtp)
   GTP + H2O -> GMP + Diphosphate + H+  (cytosol)
   Genes: k141_32_12

40. Nucleoside triphosphate pyrophosphorylase (utp)
   H2O + UTP -> Diphosphate + UMP + H+  (cytosol)
   Genes: k141_32_12

41. Nucleoside triphosphate pyrophosphorylase (itp)
   H2O + ITP -> IMP + Diphosphate + H+  (cytosol)
   Genes: k141_32_12

42. Purine-nucleoside phosphorylase (Guanosine)
   Guanosine + Phosphate -> Guanine + Alpha-D-Ribose 1-phosphate  (cytosol)
   Genes: k141_172_14

43. Pyrimidine-nucleoside phosphorylase (uracil)
   Phosphate + Uridine -> Alpha-D-Ribose 1-phosphate + Uracil  (cytosol)
   Genes: k141_172_23

44. UTP cytidine 5'-phosphotransferase
   Cytidine + UTP -> CMP + UDP + H+  (cytosol)
   Genes: k141_117_18

45. DCTP uridine 5'-phosphotransferase
   DCTP + Uridine -> DCDP + UMP + H+  (cytosol)
   Genes: k141_117_18

46. UTP uridine 5'-phosphotransferase
   Uridine + UTP -> UDP + UMP + H+  (cytosol)
   Genes: k141_117_18

47. Uridine kinase (ATP:Uridine)
   ATP + Uridine -> ADP + UMP + H+  (cytosol)
   Genes: k141_117_18

48. Uridine kinase (GTP:Uridine)
   GTP + Uridine -> GDP + UMP + H+  (cytosol)
   Genes: k141_117_18

49. Uridine kinase (ITP:Uridine)
   ITP + Uridine -> IDP + UMP + H+  (cytosol)
   Genes: k141_117_18

50. ITP cytidine 5'-phosphotransferase
   Cytidine + ITP -> CMP + IDP + H+  (cytosol)
   Genes: k141_75_51

Genes: k141_142_23, k141_165_11, k141_74_73, k141_74_74, k141_70_11, k141_14_9, k141_96_35, k141_117_18, k141_74_34, k141_79_9, k141_118_5, k141_70_6, k141_70_7, k141_165_31, k141_172_14, k141_172_23, k141_101_6, k141_17_44, k141_140_39, k141_32_12, k141_75_51

Subsystem: Nucleotide Metabolism